Exchange and demand reactions in Lactiplantibacillus plantarum
Subsystem of Lactobacillus plantarum strain 19.1 (Tjmoutinho/Lactobacillus), a genome-scale metabolic model of Lactiplantibacillus plantarum. It holds 102 reactions.

Boundary reactions, extracellular, both ways: H+; L-methionine R-oxide; Pb; Glycine; L-alanylglycine; ala-L-Thr-L; ala-L-glu-L; Salicin; Cd2+; GLUM; D-Fructose; Glycerol-3-phosphate; H2O; L-Glutamate; Na+; Cu2+; L-Arabinose; D-Mannitol; Cys-Gly; GLCN; NH3; Fe2+; Maltose; Glycerol; Gly-Met; Phosphate; L-Methionine; Choline sulfate; Zn2+; Choline; ala-L-asp-L; Sucrose; Dulcose; Gly-Phe; D-Serine; L-Serine; Xylose; Ferrichrome; D-Methionine; N-Acetyl-D-glucosamine; Butyro-betaine; Gly-Cys; Ursin; XAN; Gly-Gln; Allantoin; Riboflavin; Sorbitol; D-Alanine; Galactose; L-Malate; 2-Oxoglutarate; Cytosine; Mg; D-Mannose; Thiamin; L-Lactate; L-Lysine; BET; Gly-Tyr; fe3; Mn2+; Co2+; ARSENOBETAINE; L-Methionine S-oxide; Hg2+; Ala-Leu; gly-asp-L; D-Glucose; TRHL; D-Ribose; HYXN; crotonobetaine; gly-pro-L; Gly-Leu; BIOT; O2; gly-glu-L; Ala-Gln; Uracil; L-Glutamine; met-L-ala-L; gly-asn-L; K+; Ala-His; CELB; L-Inositol; CO2; Folate; PAN; L-Isoleucine; ocdca; Ca2+; Lanosterol; Heme; L-Valine; Menaquinone 7; Nicotinamide ribonucleotide; Cl-; Sulfate; Spermidine.
Boundary reactions, cytosol, both ways: Biomass.